One subsystem of Path2Models BMID000000140252, a genome-scale metabolic model of Syntrophobacter fumaroxidans (strain DSM 10017 / MPOB): 6 reactions and 8 genes.
The model assigns no subsystems; reactions are grouped by the KEGG pathway of their KEGG reaction, so a group may be only a fragment of its pathway. Arrows are two-way because the pipeline did not curate directions.

reaction | equation | compartment | EC | gene rule | PMID
phenylacetonitrile aminohydrolase | 2 H2O + phenylacetonitrile ⇌ NH4(+) + phenylacetate | intracellular | 3.5.5.1 | Sfum_2312 | -
R05551 | H2O + acrylamide ⇌ acrylate + NH4(+) | intracellular | 3.5.1.4, 3.5.1.49 | MetaCyc_GH6P_3420_MONOMER | -
R05509 | acetate + acryloyl-CoA(4-) ⇌ acrylate + acetyl-CoA(4-) | intracellular | 2.8.3.12 | Sfum_0809 or Sfum_0810 or Sfum_0811 or Sfum_1134 | -
R05508 | (S)-lactate + acetyl-CoA(4-) ⇌ lactoyl-CoA(4-) + acetate | intracellular | 2.8.3.1 | Sfum_1163 or Sfum_3933 | -
Acrylonitrile aminohydrolase | H(+) + 2 H2O + acrylonitrile ⇌ H(+) + acrylate + NH4(+) | intracellular | 3.5.5.1, 3.5.5.5, 3.5.5.7 | - | -
acrylamide hydro-lyase | H2O + acrylonitrile ⇌ acrylamide | intracellular | 4.2.1.66, 4.2.1.84 | - | -

Subsystem: Styrene degradation